One subsystem of iYL1228 strain model KP12781, a genome-scale metabolic model of Klebsiella pneumoniae strain KP12781: 5 reactions and 7 genes.

reaction | equation | compartment | EC | gene rule | PMID
Glutaminase | L-Glutamine + H2O => L-Glutamate + Ammonium | cytosol | 1.4.1.13, 1.4.7.1, 3.5.1.2 | pabB or yneH | -
Glutamate dehydrogenase  NAD | L-Glutamate + H2O + NAD+ <=> 2-Oxoglutarate + H+ + NADH + Ammonium | cytosol | 1.4.1.2, 1.4.1.3, 1.4.1.4 | gdhA or KPN_01492 | -
Glutamate dehydrogenase (NADP) | L-Glutamate + H2O + NADP+ <=> 2-Oxoglutarate + H+ + NADPH + Ammonium | cytosol | 1.4.1.13, 1.4.1.3, 1.4.1.4 | gdhA or KPN_01492 | -
Glutamate synthase (NADPH) | 2-Oxoglutarate + L-Glutamine + H+ + NADPH => 2 L-Glutamate + NADP+ | cytosol | 1.4.1.13 | gltB and gltD | -
Glutaminase | L-Glutamine + H2O => L-Glutamate + Ammonium | periplasm | 1.4.1.13, 1.4.7.1, 3.5.1.2 | KPN_01165 | -

Subsystem: Glutamate Metabolism